Pathway: Biosynthesis of amino acids - Bartonella alsatica
KEGG pathway bals01230
Organism: Bartonella alsatica (Prokaryotes > Bacteria > Alphaproteobacteria > Bartonella)
The steps and any description are KEGG's general ones. This genome's genes are matched to them by orthology.
Class: Pathway map

[Lysine biosynthesis, succinyl-DAP pathway, aspartate => lysine (module M00016, complete in this genome)]
(1) L-Aspartate => 4-Phospho-L-aspartate. ATP + L-Aspartate <=> ADP + 4-Phospho-L-aspartate (R00480, EC 2.7.2.4). Catalysed by aspartate kinase: HWV54_05480.
(2) 4-Phospho-L-aspartate => L-Aspartate 4-semialdehyde. L-Aspartate 4-semialdehyde + Orthophosphate + NADP+ <=> 4-Phospho-L-aspartate + NADPH + H+ (R02291, EC 1.2.1.11). Catalysed by aspartate-semialdehyde dehydrogenase: HWV54_02115.
(3) L-Aspartate 4-semialdehyde => (2S,4S)-4-Hydroxy-2,3,4,5-tetrahydrodipicolinate. L-Aspartate 4-semialdehyde + Pyruvate <=> (2S,4S)-4-Hydroxy-2,3,4,5-tetrahydrodipicolinate + H2O (R10147, EC 4.3.3.7). Catalysed by 4-hydroxy-tetrahydrodipicolinate synthase: HWV54_05960.
(4) (2S,4S)-4-Hydroxy-2,3,4,5-tetrahydrodipicolinate => 2,3,4,5-Tetrahydrodipicolinate. 2,3,4,5-Tetrahydrodipicolinate + NAD+ + H2O <=> (2S,4S)-4-Hydroxy-2,3,4,5-tetrahydrodipicolinate + NADH + H+ (R04198, EC 1.17.1.8). Catalysed by 4-hydroxy-tetrahydrodipicolinate reductase: HWV54_01965. Alternatively: 2,3,4,5-Tetrahydrodipicolinate + NADP+ + H2O <=> (2S,4S)-4-Hydroxy-2,3,4,5-tetrahydrodipicolinate + NADPH + H+ (R04199, EC 1.17.1.8). Catalysed by 4-hydroxy-tetrahydrodipicolinate reductase: HWV54_01965.
(5) 2,3,4,5-Tetrahydrodipicolinate => N-Succinyl-2-L-amino-6-oxoheptanedioate. Succinyl-CoA + 2,3,4,5-Tetrahydrodipicolinate + H2O <=> CoA + N-Succinyl-2-L-amino-6-oxoheptanedioate (R04365, EC 2.3.1.117). Catalysed by 2,3,4,5-tetrahydropyridine-2,6-dicarboxylate N-succinyltransferase: dapD (HWV54_04275).
(6) N-Succinyl-2-L-amino-6-oxoheptanedioate => N-Succinyl-LL-2,6-diaminoheptanedioate. N-Succinyl-LL-2,6-diaminoheptanedioate + 2-Oxoglutarate <=> N-Succinyl-2-L-amino-6-oxoheptanedioate + L-Glutamate (R04475, EC 2.6.1.17). Catalysed by acetylornithine/N-succinyldiaminopimelate aminotransferase: HWV54_04445.
(7) N-Succinyl-LL-2,6-diaminoheptanedioate => LL-2,6-Diaminoheptanedioate. N-Succinyl-LL-2,6-diaminoheptanedioate + H2O <=> Succinate + LL-2,6-Diaminoheptanedioate (R02734, EC 3.5.1.18). Catalysed by succinyl-diaminopimelate desuccinylase: dapE (HWV54_04185).
(8) LL-2,6-Diaminoheptanedioate <=> meso-2,6-Diaminoheptanedioate (R02735, EC 5.1.1.7). Catalysed by diaminopimelate epimerase: HWV54_03905.
(9) meso-2,6-Diaminoheptanedioate => L-Lysine. meso-2,6-Diaminoheptanedioate <=> L-Lysine + CO2 (R00451, EC 4.1.1.20). Catalysed by diaminopimelate decarboxylase: lysA (HWV54_03700).

[Shikimate pathway, phosphoenolpyruvate + erythrose-4P => chorismate (module M00022, complete in this genome)]
(1) Phosphoenolpyruvate + D-Erythrose 4-phosphate => 2-Dehydro-3-deoxy-D-arabino-heptonate 7-phosphate. Phosphoenolpyruvate + D-Erythrose 4-phosphate + H2O <=> 2-Dehydro-3-deoxy-D-arabino-heptonate 7-phosphate + Orthophosphate (R01826, EC 2.5.1.54). Catalysed by 3-deoxy-7-phosphoheptulonate synthase: HWV54_00260.
(2) 2-Dehydro-3-deoxy-D-arabino-heptonate 7-phosphate => 3-Dehydroquinate. 2-Dehydro-3-deoxy-D-arabino-heptonate 7-phosphate <=> 3-Dehydroquinate + Orthophosphate (R03083, EC 4.2.3.4). Catalysed by 3-dehydroquinate synthase: HWV54_03805.
(3) 3-Dehydroquinate => 3-Dehydroshikimate. 3-Dehydroquinate <=> 3-Dehydroshikimate + H2O (R03084, EC 4.2.1.10). Catalysed by 3-dehydroquinate dehydratase II: HWV54_04500.
(4) 3-Dehydroshikimate => Shikimate. Shikimate + NADP+ <=> 3-Dehydroshikimate + NADPH + H+ (R02413, EC 1.1.1.25). Catalysed by shikimate dehydrogenase: HWV54_03970.
(5) Shikimate => Shikimate 3-phosphate. ATP + Shikimate <=> ADP + Shikimate 3-phosphate (R02412, EC 2.7.1.71). Catalysed by shikimate kinase: HWV54_03800.
(6) Shikimate 3-phosphate => 5-O-(1-Carboxyvinyl)-3-phosphoshikimate. Phosphoenolpyruvate + Shikimate 3-phosphate <=> Orthophosphate + 5-O-(1-Carboxyvinyl)-3-phosphoshikimate (R03460, EC 2.5.1.19). Catalysed by 3-phosphoshikimate 1-carboxyvinyltransferase: aroA (HWV54_04390).
(7) 5-O-(1-Carboxyvinyl)-3-phosphoshikimate => Chorismate. 5-O-(1-Carboxyvinyl)-3-phosphoshikimate <=> Chorismate + Orthophosphate (R01714, EC 4.2.3.5). Catalysed by chorismate synthase: aroC (HWV54_05615).

[Glycolysis, core module involving three-carbon compounds (module M00002, complete in this genome)]
(1) Glycerone phosphate <=> D-Glyceraldehyde 3-phosphate. D-Glyceraldehyde 3-phosphate <=> Glycerone phosphate (R01015, EC 5.3.1.1). Catalysed by triosephosphate isomerase (TIM): HWV54_06280.
(2) D-Glyceraldehyde 3-phosphate <=> 3-Phospho-D-glyceroyl phosphate. D-Glyceraldehyde 3-phosphate + Orthophosphate + NAD+ <=> 3-Phospho-D-glyceroyl phosphate + NADH + H+ (R01061, EC 1.2.1.12). Catalysed by glyceraldehyde 3-phosphate dehydrogenase (phosphorylating): gap (HWV54_03205).
(3) 3-Phospho-D-glyceroyl phosphate <=> 3-Phospho-D-glycerate. ATP + 3-Phospho-D-glycerate <=> ADP + 3-Phospho-D-glyceroyl phosphate (R01512, EC 2.7.2.3). Catalysed by phosphoglycerate kinase: HWV54_03200.
(4) 3-Phospho-D-glycerate <=> 2-Phospho-D-glycerate. 2-Phospho-D-glycerate <=> 3-Phospho-D-glycerate (R01518, EC 5.4.2.11). Catalysed by 2,3-bisphosphoglycerate-dependent phosphoglycerate mutase: HWV54_01970.
(5) 2-Phospho-D-glycerate <=> Phosphoenolpyruvate. 2-Phospho-D-glycerate <=> Phosphoenolpyruvate + H2O (R00658, EC 4.2.1.11). Catalysed by enolase 1/2/3: eno (HWV54_06300).
(6) Phosphoenolpyruvate => Pyruvate. ATP + Pyruvate <=> ADP + Phosphoenolpyruvate (R00200, EC 2.7.1.40). Catalysed by pyruvate kinase: pyk (HWV54_03225).

[Threonine biosynthesis, aspartate => homoserine => threonine (module M00018, complete in this genome)]
(1) L-Aspartate => 4-Phospho-L-aspartate. Reaction R00480 (HWV54_05480), as in step 1 of module M00016.
(2) 4-Phospho-L-aspartate => L-Aspartate 4-semialdehyde. Reaction R02291 (HWV54_02115), as in step 2 of module M00016.
(3) L-Aspartate 4-semialdehyde => L-Homoserine. L-Homoserine + NAD+ <=> L-Aspartate 4-semialdehyde + NADH + H+ (R01773, EC 1.1.1.3). Catalysed by homoserine dehydrogenase: HWV54_00795. Alternatively: L-Homoserine + NADP+ <=> L-Aspartate 4-semialdehyde + NADPH + H+ (R01775, EC 1.1.1.3). Catalysed by homoserine dehydrogenase: HWV54_00795.
(4) L-Homoserine => O-Phospho-L-homoserine. ATP + L-Homoserine <=> ADP + O-Phospho-L-homoserine (R01771, EC 2.7.1.39). Catalysed by homoserine kinase type II: HWV54_05665.
(5) O-Phospho-L-homoserine => L-Threonine. O-Phospho-L-homoserine + H2O <=> L-Threonine + Orthophosphate (R01466, EC 4.2.3.1). Catalysed by threonine synthase: HWV54_05695.

[Ornithine biosynthesis, glutamate => ornithine (module M00028, complete in this genome)]
(1) L-Glutamate => N-Acetyl-L-glutamate. Acetyl-CoA + L-Glutamate <=> CoA + N-Acetyl-L-glutamate (R00259, EC 2.3.1.1). Catalysed by glutamate N-acetyltransferase / amino-acid N-acetyltransferase: argJ (HWV54_04880).
(2) N-Acetyl-L-glutamate => N-Acetyl-L-glutamate 5-phosphate. ATP + N-Acetyl-L-glutamate <=> ADP + N-Acetyl-L-glutamate 5-phosphate (R02649, EC 2.7.2.8). Catalysed by acetylglutamate kinase: argB (HWV54_04260).
(3) N-Acetyl-L-glutamate 5-phosphate => N-Acetyl-L-glutamate 5-semialdehyde. N-Acetyl-L-glutamate 5-semialdehyde + Orthophosphate + NADP+ <=> N-Acetyl-L-glutamate 5-phosphate + NADPH + H+ (R03443, EC 1.2.1.38). Catalysed by N-acetyl-gamma-glutamyl-phosphate reductase: argC (HWV54_06820).
(4) N-Acetyl-L-glutamate 5-semialdehyde => N-Acetylornithine. N-Acetylornithine + 2-Oxoglutarate <=> N-Acetyl-L-glutamate 5-semialdehyde + L-Glutamate (R02283, EC 2.6.1.11). Catalysed by acetylornithine/N-succinyldiaminopimelate aminotransferase: HWV54_04445.
(5) N-Acetylornithine => L-Ornithine. N-Acetylornithine + L-Glutamate <=> L-Ornithine + N-Acetyl-L-glutamate (R02282, EC 2.3.1.35). Catalysed by glutamate N-acetyltransferase / amino-acid N-acetyltransferase: argJ.

[Pentose phosphate pathway, non-oxidative phase, fructose-6P => ribose-5P (module M00007, complete in this genome)]
(1) D-Fructose 6-phosphate + D-Glyceraldehyde 3-phosphate <=> D-Erythrose 4-phosphate + D-Xylulose 5-phosphate (R01067, EC 2.2.1.1). Catalysed by transketolase: tkt (HWV54_03210).
(2) D-Erythrose 4-phosphate + D-Fructose 6-phosphate <=> Sedoheptulose 7-phosphate + D-Glyceraldehyde 3-phosphate. Sedoheptulose 7-phosphate + D-Glyceraldehyde 3-phosphate <=> D-Erythrose 4-phosphate + D-Fructose 6-phosphate (R08575, EC 2.2.1.2). Catalysed by transaldolase: fsa (HWV54_03360).
(3) Sedoheptulose 7-phosphate + D-Glyceraldehyde 3-phosphate <=> D-Ribose 5-phosphate + D-Xylulose 5-phosphate (R01641, EC 2.2.1.1). Catalysed by transketolase: tkt.
(4) D-Xylulose 5-phosphate <=> D-Ribulose 5-phosphate. D-Ribulose 5-phosphate <=> D-Xylulose 5-phosphate (R01529, EC 5.1.3.1). Catalysed by ribulose-phosphate 3-epimerase: HWV54_00645.
(5) D-Ribulose 5-phosphate <=> D-Ribose 5-phosphate. D-Ribose 5-phosphate <=> D-Ribulose 5-phosphate (R01056, EC 5.3.1.6). Catalysed by ribose 5-phosphate isomerase A: rpiA (HWV54_00245).

[Citrate cycle, first carbon oxidation, oxaloacetate => 2-oxoglutarate (module M00010, complete in this genome)]
(1) Oxaloacetate + Acetyl-CoA => Citrate. Citrate + CoA <=> Acetyl-CoA + H2O + Oxaloacetate (R00351, EC 2.3.3.1). Catalysed by citrate synthase: gltA (HWV54_00230).
(2) Citrate => Isocitrate. Citrate <=> cis-Aconitate + H2O (R01325, EC 4.2.1.3). Catalysed by aconitate hydratase: acnA (HWV54_04475). Then: Isocitrate <=> cis-Aconitate + H2O (R01900, EC 4.2.1.3). Catalysed by aconitate hydratase: acnA. Alternatively: Citrate <=> Isocitrate (R01324, EC 4.2.1.3). Catalysed by aconitate hydratase: acnA.
(3) Isocitrate => 2-Oxoglutarate. Isocitrate + NADP+ <=> Oxalosuccinate + NADPH + H+ (R01899, EC 1.1.1.42). Catalysed by isocitrate dehydrogenase: HWV54_00805. Then: Oxalosuccinate <=> 2-Oxoglutarate + CO2 (R00268, EC 1.1.1.42). Catalysed by isocitrate dehydrogenase: HWV54_00805. Alternatively: Isocitrate + NADP+ <=> 2-Oxoglutarate + CO2 + NADPH + H+ (R00267, EC 1.1.1.42). Catalysed by isocitrate dehydrogenase: HWV54_00805.

[Proline biosynthesis, glutamate => proline (module M00015, complete in this genome)]
(1) L-Glutamate => L-Glutamyl 5-phosphate. ATP + L-Glutamate <=> ADP + L-Glutamyl 5-phosphate (R00239, EC 2.7.2.11). Catalysed by glutamate 5-kinase: HWV54_04665.
(2) L-Glutamyl 5-phosphate => L-Glutamate 5-semialdehyde. L-Glutamate 5-semialdehyde + Orthophosphate + NADP+ <=> L-Glutamyl 5-phosphate + NADPH + H+ (R03313, EC 1.2.1.41). Catalysed by glutamate-5-semialdehyde dehydrogenase: HWV54_04670.
(3) L-Glutamate 5-semialdehyde => (S)-1-Pyrroline-5-carboxylate. L-Glutamate 5-semialdehyde <=> (S)-1-Pyrroline-5-carboxylate + H2O (R03314). Non-enzymatic.
(4) (S)-1-Pyrroline-5-carboxylate => L-Proline. L-Proline + NADP+ <=> (S)-1-Pyrroline-5-carboxylate + NADPH + H+ (R01251, EC 1.5.1.2). Catalysed by pyrroline-5-carboxylate reductase: HWV54_01915.

[Valine/isoleucine biosynthesis, pyruvate => valine / 2-oxobutanoate => isoleucine (module M00019, partly present)]
(1) Pyruvate => (S)-2-Acetolactate. (S)-2-Acetolactate + CO2 <=> 2 Pyruvate (R00226, EC 2.2.1.6). Catalysed by acetolactate synthase I/II/III large subunit: HWV54_01275.
(2) (S)-2-Acetolactate <=> 3-Hydroxy-3-methyl-2-oxobutanoic acid (R05071, EC 1.1.1.86). Catalysed by ketol-acid reductoisomerase: ilvC (HWV54_01260).
(3) 3-Hydroxy-3-methyl-2-oxobutanoic acid => (R)-2,3-Dihydroxy-3-methylbutanoate. (R)-2,3-Dihydroxy-3-methylbutanoate + NADP+ <=> 3-Hydroxy-3-methyl-2-oxobutanoic acid + NADPH + H+ (R04440, EC 1.1.1.86). Catalysed by ketol-acid reductoisomerase: ilvC.
- Alternative to steps 2-3: (S)-2-Acetolactate => (R)-2,3-Dihydroxy-3-methylbutanoate. (R)-2,3-Dihydroxy-3-methylbutanoate + NADP+ <=> (S)-2-Acetolactate + NADPH + H+ (R04439, EC 1.1.1.86). Catalysed by ketol-acid reductoisomerase: ilvC.
(4) (R)-2,3-Dihydroxy-3-methylbutanoate => 3-Methyl-2-oxobutanoic acid. (R)-2,3-Dihydroxy-3-methylbutanoate <=> 3-Methyl-2-oxobutanoic acid + H2O (R04441, EC 4.2.1.9). Catalysed by dihydroxy-acid dehydratase: ilvD (HWV54_04405).
(5) 3-Methyl-2-oxobutanoic acid <=> L-Valine. L-Valine + 2-Oxoglutarate <=> 3-Methyl-2-oxobutanoic acid + L-Glutamate (R01214, EC 2.6.1.42). Catalysed by branched-chain amino acid aminotransferase: HWV54_00785.
(6) New starting compound: 2-Oxobutanoate => (S)-2-Aceto-2-hydroxybutanoate. Pyruvate + 2-Oxobutanoate <=> (S)-2-Aceto-2-hydroxybutanoate + CO2 (R08648, EC 2.2.1.6). Catalysed by acetolactate synthase I/II/III large subunit: HWV54_01275.
(7) (S)-2-Aceto-2-hydroxybutanoate <=> (R)-3-Hydroxy-3-methyl-2-oxopentanoate (R05069, EC 1.1.1.86). Catalysed by ketol-acid reductoisomerase: ilvC.
(8) (R)-3-Hydroxy-3-methyl-2-oxopentanoate => (R)-2,3-Dihydroxy-3-methylpentanoate. (R)-2,3-Dihydroxy-3-methylpentanoate + NADP+ <=> (R)-3-Hydroxy-3-methyl-2-oxopentanoate + NADPH + H+ (R05068, EC 1.1.1.86). Catalysed by ketol-acid reductoisomerase: ilvC.
(9) (R)-2,3-Dihydroxy-3-methylpentanoate => (S)-3-Methyl-2-oxopentanoic acid. (R)-2,3-Dihydroxy-3-methylpentanoate <=> (S)-3-Methyl-2-oxopentanoic acid + H2O (R05070, EC 4.2.1.9). Catalysed by dihydroxy-acid dehydratase: ilvD.
(10) (S)-3-Methyl-2-oxopentanoic acid <=> L-Isoleucine. L-Isoleucine + 2-Oxoglutarate <=> (S)-3-Methyl-2-oxopentanoic acid + L-Glutamate (R02199, EC 2.6.1.42). Catalysed by branched-chain amino acid aminotransferase: HWV54_00785.

[Phenylalanine biosynthesis, chorismate => phenylpyruvate => phenylalanine (module M00024, partly present)]
(1) Chorismate <=> Prephenate (R01715, EC 5.4.99.5). Catalysed by chorismate mutase: HWV54_03630.
(2) Prephenate => Phenylpyruvate. Prephenate <=> Phenylpyruvate + H2O + CO2 (R01373, EC 4.2.1.51). Catalysed by prephenate dehydratase: HWV54_05045.
(3) Phenylpyruvate => L-Phenylalanine. L-Phenylalanine + 2-Oxoglutarate <=> Phenylpyruvate + L-Glutamate (R00694, EC 2.6.1.1). Catalysed by aspartate aminotransferase: HWV54_01585.

[Further reactions]
- L-Threonine => 2-Oxobutanoate. L-Threonine <=> 2-Oxobutanoate + Ammonia (R00996, EC 4.3.1.19). Catalysed by threonine dehydratase: ilvA (HWV54_01125).
- L-Methionine => S-Adenosyl-L-methionine. Orthophosphate + Diphosphate + S-Adenosyl-L-methionine <=> ATP + L-Methionine + H2O (R00177, EC 2.5.1.6). Catalysed by S-adenosylmethionine synthetase: HWV54_04975.
- D-Fructose 1,6-bisphosphate <=> D-Glyceraldehyde 3-phosphate. D-Fructose 1,6-bisphosphate <=> Glycerone phosphate + D-Glyceraldehyde 3-phosphate (R01068, EC 4.1.2.13). Catalysed by fructose-bisphosphate aldolase, class I: HWV54_03195.
- 3-Phosphonooxypyruvate <=> O-Phospho-L-serine. O-Phospho-L-serine + 2-Oxoglutarate <=> 3-Phosphonooxypyruvate + L-Glutamate (R04173, EC 2.6.1.52). Catalysed by phosphoserine aminotransferase: HWV54_05345.
- Prephenate => 3-(4-Hydroxyphenyl)pyruvate. Prephenate + NAD+ <=> 3-(4-Hydroxyphenyl)pyruvate + CO2 + NADH + H+ (R01728, EC 1.3.1.12). Catalysed by cyclohexadieny/prephenate dehydrogenase: HWV54_03730.
- 3-(4-Hydroxyphenyl)pyruvate => L-Tyrosine. L-Tyrosine + 2-Oxoglutarate <=> 3-(4-Hydroxyphenyl)pyruvate + L-Glutamate (R00734, EC 2.6.1.1). Catalysed by aspartate aminotransferase: HWV54_01585.
- L-Arogenate => L-Tyrosine. L-Arogenate + NAD+ <=> L-Tyrosine + CO2 + NADH + H+ (R00732, EC 1.3.1.43). Catalysed by cyclohexadieny/prephenate dehydrogenase: HWV54_03730.
- L-Arogenate => L-Phenylalanine. L-Arogenate <=> L-Phenylalanine + H2O + CO2 (R00691, EC 4.2.1.51). Catalysed by prephenate dehydratase: HWV54_05045.
- D-Ribose 5-phosphate => 5-Phospho-alpha-D-ribose 1-diphosphate. ATP + D-Ribose 5-phosphate <=> AMP + 5-Phospho-alpha-D-ribose 1-diphosphate (R01049, EC 2.7.6.1). Catalysed by ribose-phosphate pyrophosphokinase: HWV54_01670.
- L-Aspartate <=> Oxaloacetate. L-Aspartate + 2-Oxoglutarate <=> Oxaloacetate + L-Glutamate (R00355, EC 2.6.1.1). Catalysed by aspartate aminotransferase: HWV54_01585.
- L-Glutamate => L-Glutamine. ATP + L-Glutamate + Ammonia <=> ADP + Orthophosphate + L-Glutamine (R00253, EC 6.3.1.2). Catalysed by glutamine synthetase: glnA (HWV54_00860), HWV54_05400.
- Glycine <=> L-Serine. 5,10-Methylenetetrahydrofolate + Glycine + H2O <=> Tetrahydrofolate + L-Serine (R00945, EC 2.1.2.1). Catalysed by glycine hydroxymethyltransferase: HWV54_00005.
- L-Serine => Pyruvate. L-Serine <=> Pyruvate + Ammonia (R00220, EC 4.3.1.17, 4.3.1.19). Catalysed by L-serine dehydratase: HWV54_00105; threonine dehydratase: ilvA.
- (S)-1-Pyrroline-5-carboxylate => L-Proline. L-Proline + NAD+ <=> (S)-1-Pyrroline-5-carboxylate + NADH + H+ (R01248, EC 1.5.1.2). Catalysed by pyrroline-5-carboxylate reductase: HWV54_01915.
- L-Leucine <=> 4-Methyl-2-oxopentanoate. L-Leucine + 2-Oxoglutarate <=> 4-Methyl-2-oxopentanoate + L-Glutamate (R01090, EC 2.6.1.42). Catalysed by branched-chain amino acid aminotransferase: HWV54_00785.

[Modules complete in this genome]
- Shikimate pathway, phosphoenolpyruvate + erythrose-4P => chorismate (M00022)
- Ornithine biosynthesis, glutamate => ornithine (M00028)
- Citrate cycle, first carbon oxidation, oxaloacetate => 2-oxoglutarate (M00010)
- Glycolysis, core module involving three-carbon compounds (M00002)
- PRPP biosynthesis, ribose-5P => PRPP (M00005)
- Pentose phosphate pathway, non-oxidative phase, fructose-6P => ribose-5P (M00007)
- Proline biosynthesis, glutamate => proline (M00015)
- Lysine biosynthesis, succinyl-DAP pathway, aspartate => lysine (M00016)
- Threonine biosynthesis, aspartate => homoserine => threonine (M00018)
